214851.71 (emmamglass/ProbioticsAndWomensHealth): Drug metabolism - other enzymes
Organism: Subdoligranulum variabile
8 reactions and 11 genes.
The model file names no subsystems; reactions are grouped by the subsystem or pathway that their identifiers have in BiGG, VMH, KEGG or MetaCyc, so a group may be only a fragment of its pathway.
Gene identifiers with a prefix, such as ruk:A4V00_06525, appear to be sequence matches in KEGG and can belong to other species.

1. ATP:5-fluorouridine 5'-phosphotransferase (rxn11760_c), EC 2.7.1.48
   5-Fluorouridine + ATP <=> 5-Fluorouridine monophosphate + ADP + H+  (cytosol)
   Genes: ruk:A4V00_06525 or rho:RHOM_08625 or fpa:FPR_27720

2. 5'-deoxy-5-fluorocytidine aminohydrolase (rxn11749_c), EC 3.5.4.5
   5'-Deoxy-5-fluorocytidine + H2O + H+ <=> Doxifluridine + NH3  (cytosol)
   Genes: dau:Daud_2046 or fpra:CG447_13195

3. 6-Methylthiopurine 5'-Monophosphate Ribonucleotide:Diphosphate Phospho-D-Ribosyltransferase (rxn11766_c), EC 2.4.2.8
   6-Methylmercaptopurine + PRPP <=> 6-Methylthioinosine-5'-monophosphate + PPi + H+  (cytosol)
   Genes: fpra:CG447_14520

4. 6-Thioinosine 5'-Monophosphate:Diphosphate Phospho-D-Ribosyltransferase (rxn11765_c), EC 2.4.2.8
   Mercaptopurine + PRPP <=> 6-Thioinosine 5'-monophosphate + PPi + H+  (cytosol)
   Genes: fpra:CG447_14520

5. 6-thioinosine 5'-monophosphate:NAD+ oxidoreductase (rxn11768_c), EC 1.1.1.205
   6-Thioinosine 5'-monophosphate + H2O + NAD <=> 6-Thioxanthine 5'-monophosphate + NADH + H+  (cytosol)
   Genes: npe:Natpe_2200 or rjg:CCGE525_04650 or fpra:CG447_01570

6. 6-Thioxanthine 5'-Monophosphate:L-Glutamine Amido-Ligase (Amp-Forming) (rxn11772_c), EC 6.3.5.2
   H2O + ATP + L-Glutamine + 6-Thioxanthine 5'-monophosphate <=> 6-Thioguanosine monophosphate + PPi + AMP + L-Glutamate + 3 H+  (cytosol)
   Genes: fpa:FPR_31040

7. 6-Thioguanosine Monophosphate:Diphosphate Phospho-D-Ribosyltransferase (rxn11773_c), EC 2.4.2.8
   Thioguanine + PRPP <=> PPi + H+ + 6-Thioguanosine monophosphate  (cytosol)
   Genes: fpra:CG447_14520

8. ATP:5-fluorodeoxyuridine 5'-phosphotransferase (rxn11761_c), EC 2.7.1.21
   Floxuridine + ATP <=> 5-Fluorodeoxyuridine monophosphate + ADP + H+  (cytosol)
   Genes: fpa:FPR_01990